# Biosynthesis of various plant secondary metabolites - Francisella sp. LA112445
KEGG pathway frl00999
Organism: Francisella sp. LA112445 (Prokaryotes > Bacteria > other Gammaproteobacteria > Francisella)
The steps and any description are KEGG's general ones. This genome's genes are matched to them by orthology.
Class: Metabolism > Biosynthesis of other secondary metabolites

Reactions:
L-Methionine => S-Adenosyl-L-methionine. Orthophosphate + Diphosphate + S-Adenosyl-L-methionine <=> ATP + L-Methionine + H2O (R00177, EC 2.5.1.6). Catalysed by S-adenosylmethionine synthetase: FIP56_08950.
cis-beta-D-Glucosyl-2-hydroxycinnamate => cis-2-Hydroxycinnamate. cis-beta-D-Glucosyl-2-hydroxycinnamate + H2O <=> cis-2-Hydroxycinnamate + D-Glucose (R04998, EC 3.2.1.21). Catalysed by beta-glucosidase: bglX (FIP56_05560).
3-Dehydroshikimate => 3,5-Dehydroshikimate. 3-Dehydroshikimate + NADP+ <=> 3,5-Dehydroshikimate + NADPH + H+ (R12885, EC 1.1.1.25). Catalysed by shikimate dehydrogenase: aroE (FIP56_00300).
